Path2Models BMID000000140584: Reactions with no subsystem (part 15 of 27)
Organism: Clostridium botulinum BKT015925
572 reactions and 12364 genes.

reaction | equation | compartment | EC | gene rule | PMID
(continued) or MetaCyc_GHKW_2011_MONOMER_1297 or MetaCyc_GHKW_2011_MONOMER_1298 or MetaCyc_GHKW_2011_MONOMER_1299 or MetaCyc_GHKW_2011_MONOMER_1300 or MetaCyc_GHKW_2011_MONOMER_1301 or MetaCyc_GHKW_2011_MONOMER_1302 or MetaCyc_GHKW_2011_MONOMER_1303 or MetaCyc_GHKW_2011_MONOMER_1304 or MetaCyc_GHKW_2011_MONOMER_1305 or MetaCyc_GHKW_2011_MONOMER_1306 or MetaCyc_GHKW_2011_MONOMER_1307 or MetaCyc_GHKW_2011_MONOMER_1308 or MetaCyc_GHKW_2011_MONOMER_1309 or MetaCyc_GHKW_2011_MONOMER_1310 or MetaCyc_GHKW_2011_MONOMER_1311 or MetaCyc_GHKW_2011_MONOMER_1312 or MetaCyc_GHKW_2011_MONOMER_1313 or MetaCyc_GHKW_2011_MONOMER_1314 or MetaCyc_GHKW_2011_MONOMER_1315 or MetaCyc_GHKW_2011_MONOMER_1316 or MetaCyc_GHKW_2011_MONOMER_1317 or MetaCyc_GHKW_2011_MONOMER_1318 or MetaCyc_GHKW_2011_MONOMER_1319 or MetaCyc_GHKW_2011_MONOMER_1320 or MetaCyc_GHKW_2011_MONOMER_1321 or MetaCyc_GHKW_2011_MONOMER_1322 or MetaCyc_GHKW_2011_MONOMER_1323 or MetaCyc_GHKW_2011_MONOMER_1324 or MetaCyc_GHKW_2011_MONOMER_1325 or MetaCyc_GHKW_2011_MONOMER_1326 or MetaCyc_GHKW_2011_MONOMER_1327 or MetaCyc_GHKW_2011_MONOMER_1328 or MetaCyc_GHKW_2011_MONOMER_1329 or MetaCyc_GHKW_2011_MONOMER_1330 or MetaCyc_GHKW_2011_MONOMER_1331 or MetaCyc_GHKW_2011_MONOMER_1332 or MetaCyc_GHKW_2011_MONOMER_1333 or MetaCyc_GHKW_2011_MONOMER_1334 or MetaCyc_GHKW_2011_MONOMER_1335 or MetaCyc_GHKW_2011_MONOMER_1336 or MetaCyc_GHKW_2011_MONOMER_1337 or MetaCyc_GHKW_2011_MONOMER_1338 or MetaCyc_GHKW_2011_MONOMER_1339 or MetaCyc_GHKW_2011_MONOMER_1340 or MetaCyc_GHKW_2011_MONOMER_1341 or MetaCyc_GHKW_2011_MONOMER_1342 or MetaCyc_GHKW_2011_MONOMER_1343 or MetaCyc_GHKW_2011_MONOMER_1344 or MetaCyc_GHKW_2011_MONOMER_1345 or MetaCyc_GHKW_2011_MONOMER_1346 or MetaCyc_GHKW_2011_MONOMER_1347 or MetaCyc_GHKW_2011_MONOMER_1348 or MetaCyc_GHKW_2011_MONOMER_1349 or MetaCyc_GHKW_2011_MONOMER_1350 or MetaCyc_GHKW_2011_MONOMER_1351 or MetaCyc_GHKW_2011_MONOMER_1352 or MetaCyc_GHKW_2011_MONOMER_1353 or MetaCyc_GHKW_2011_MONOMER_1354 or MetaCyc_GHKW_2011_MONOMER_1355 or MetaCyc_GHKW_2011_MONOMER_1356 or MetaCyc_GHKW_2011_MONOMER_1357 or MetaCyc_GHKW_2011_MONOMER_1358 or MetaCyc_GHKW_2011_MONOMER_1359 or MetaCyc_GHKW_2011_MONOMER_1360 or MetaCyc_GHKW_2011_MONOMER_1361 or MetaCyc_GHKW_2011_MONOMER_1362 or MetaCyc_GHKW_2011_MONOMER_1363 or MetaCyc_GHKW_2011_MONOMER_1364 or MetaCyc_GHKW_2011_MONOMER_1365 or MetaCyc_GHKW_2011_MONOMER_1366 or MetaCyc_GHKW_2011_MONOMER_1367 or MetaCyc_GHKW_2011_MONOMER_1368 or MetaCyc_GHKW_2011_MONOMER_1369 or MetaCyc_GHKW_2011_MONOMER_1370 or MetaCyc_GHKW_2011_MONOMER_1371 or MetaCyc_GHKW_2011_MONOMER_1372 or MetaCyc_GHKW_2011_MONOMER_1373 or MetaCyc_GHKW_2011_MONOMER_1374 or MetaCyc_GHKW_2011_MONOMER_1375 or MetaCyc_GHKW_2011_MONOMER_1376 or MetaCyc_GHKW_2011_MONOMER_1377 or MetaCyc_GHKW_2011_MONOMER_1378 or MetaCyc_GHKW_2011_MONOMER_1379 or MetaCyc_GHKW_2011_MONOMER_1380 or MetaCyc_GHKW_2011_MONOMER_1381 or MetaCyc_GHKW_2011_MONOMER_1382 or MetaCyc_GHKW_2011_MONOMER_1383 or MetaCyc_GHKW_2011_MONOMER_1384 or MetaCyc_GHKW_2011_MONOMER_1385 or MetaCyc_GHKW_2011_MONOMER_1386 or MetaCyc_GHKW_2011_MONOMER_1387 or MetaCyc_GHKW_2011_MONOMER_1388 or MetaCyc_GHKW_2011_MONOMER_1389 or MetaCyc_GHKW_2011_MONOMER_1390 or MetaCyc_GHKW_2011_MONOMER_1391 or MetaCyc_GHKW_2011_MONOMER_1392 or MetaCyc_GHKW_2011_MONOMER_1393 or MetaCyc_GHKW_2011_MONOMER_1394 or MetaCyc_GHKW_2011_MONOMER_1395 or MetaCyc_GHKW_2011_MONOMER_1396 or MetaCyc_GHKW_2011_MONOMER_1397 or MetaCyc_GHKW_2011_MONOMER_1398 or MetaCyc_GHKW_2011_MONOMER_1399 or MetaCyc_GHKW_2011_MONOMER_1400 or MetaCyc_GHKW_2011_MONOMER_1401 or MetaCyc_GHKW_2011_MONOMER_1402 or MetaCyc_GHKW_2011_MONOMER_1403 or MetaCyc_GHKW_2011_MONOMER_1404 or MetaCyc_GHKW_2011_MONOMER_1405 or MetaCyc_GHKW_2011_MONOMER_1406 or MetaCyc_GHKW_2011_MONOMER_1407 or MetaCyc_GHKW_2011_MONOMER_1408 or MetaCyc_GHKW_2011_MONOMER_1409 or MetaCyc_GHKW_2011_MONOMER_1410 or MetaCyc_GHKW_2011_MONOMER_1411 or MetaCyc_GHKW_2011_MONOMER_1412 or MetaCyc_GHKW_2011_MONOMER_1413 or MetaCyc_GHKW_2011_MONOMER_1414 or MetaCyc_GHKW_2011_MONOMER_1415 or MetaCyc_GHKW_2011_MONOMER_1416 or MetaCyc_GHKW_2011_MONOMER_1417 or MetaCyc_GHKW_2011_MONOMER_1418 or MetaCyc_GHKW_2011_MONOMER_1419 or MetaCyc_GHKW_2011_MONOMER_1420 or MetaCyc_GHKW_2011_MONOMER_1421 or MetaCyc_GHKW_2011_MONOMER_1422 or MetaCyc_GHKW_2011_MONOMER_1423 or MetaCyc_GHKW_2011_MONOMER_1424 or MetaCyc_GHKW_2011_MONOMER_1425 or MetaCyc_GHKW_2011_MONOMER_1426 or MetaCyc_GHKW_2011_MONOMER_1427 or MetaCyc_GHKW_2011_MONOMER_1428 or MetaCyc_GHKW_2011_MONOMER_1429 or MetaCyc_GHKW_2011_MONOMER_1430 or MetaCyc_GHKW_2011_MONOMER_1431 or MetaCyc_GHKW_2011_MONOMER_1432 or MetaCyc_GHKW_2011_MONOMER_1433 or MetaCyc_GHKW_2011_MONOMER_1434 or MetaCyc_GHKW_2011_MONOMER_1435 or MetaCyc_GHKW_2011_MONOMER_1436 or MetaCyc_GHKW_2011_MONOMER_1437 or MetaCyc_GHKW_2011_MONOMER_1438 or MetaCyc_GHKW_2011_MONOMER_1439 or MetaCyc_GHKW_2011_MONOMER_1440 or MetaCyc_GHKW_2011_MONOMER_1441 or MetaCyc_GHKW_2011_MONOMER_1442 or MetaCyc_GHKW_2011_MONOMER_1443 or MetaCyc_GHKW_2011_MONOMER_1444 or MetaCyc_GHKW_2011_MONOMER_1445 or MetaCyc_GHKW_2011_MONOMER_1446 or MetaCyc_GHKW_2011_MONOMER_1447 or MetaCyc_GHKW_2011_MONOMER_1448 or MetaCyc_GHKW_2011_MONOMER_1449 or MetaCyc_GHKW_2011_MONOMER_1450 or MetaCyc_GHKW_2011_MONOMER_1451 or MetaCyc_GHKW_2011_MONOMER_1452 or MetaCyc_GHKW_2011_MONOMER_1453 or MetaCyc_GHKW_2011_MONOMER_1454 or MetaCyc_GHKW_2011_MONOMER_1455 or MetaCyc_GHKW_2011_MONOMER_1456 or MetaCyc_GHKW_2011_MONOMER_1457 or MetaCyc_GHKW_2011_MONOMER_1458 or MetaCyc_GHKW_2011_MONOMER_1459 or MetaCyc_GHKW_2011_MONOMER_1460 or MetaCyc_GHKW_2011_MONOMER_1461 or MetaCyc_GHKW_2011_MONOMER_1462 or MetaCyc_GHKW_2011_MONOMER_1463 or MetaCyc_GHKW_2011_MONOMER_1464 or MetaCyc_GHKW_2011_MONOMER_1465 or MetaCyc_GHKW_2011_MONOMER_1466 or MetaCyc_GHKW_2011_MONOMER_1467 or MetaCyc_GHKW_2011_MONOMER_1468 or MetaCyc_GHKW_2011_MONOMER_1469 or MetaCyc_GHKW_2011_MONOMER_1470 or MetaCyc_GHKW_2011_MONOMER_1471 or MetaCyc_GHKW_2011_MONOMER_1472 or MetaCyc_GHKW_2011_MONOMER_1473 or MetaCyc_GHKW_2011_MONOMER_1474 or MetaCyc_GHKW_2011_MONOMER_1475 or MetaCyc_GHKW_2011_MONOMER_1476 or MetaCyc_GHKW_2011_MONOMER_1477 or MetaCyc_GHKW_2011_MONOMER_1478 or MetaCyc_GHKW_2011_MONOMER_1479 or MetaCyc_GHKW_2011_MONOMER_1480 or MetaCyc_GHKW_2011_MONOMER_1481 or MetaCyc_GHKW_2011_MONOMER_1482 or MetaCyc_GHKW_2011_MONOMER_1483 or MetaCyc_GHKW_2011_MONOMER_1484 or MetaCyc_GHKW_2011_MONOMER_1485 or MetaCyc_GHKW_2011_MONOMER_1486 or MetaCyc_GHKW_2011_MONOMER_1487 or MetaCyc_GHKW_2011_MONOMER_1488 or MetaCyc_GHKW_2011_MONOMER_1489 or MetaCyc_GHKW_2011_MONOMER_1490 or MetaCyc_GHKW_2011_MONOMER_1491 or MetaCyc_GHKW_2011_MONOMER_1492 or MetaCyc_GHKW_2011_MONOMER_1493 or MetaCyc_GHKW_2011_MONOMER_1494 or MetaCyc_GHKW_2011_MONOMER_1495 or MetaCyc_GHKW_2011_MONOMER_1496 or MetaCyc_GHKW_2011_MONOMER_1497 or MetaCyc_GHKW_2011_MONOMER_1498 or MetaCyc_GHKW_2011_MONOMER_1499 or MetaCyc_GHKW_2011_MONOMER_1500 or MetaCyc_GHKW_2011_MONOMER_1501 or MetaCyc_GHKW_2011_MONOMER_1502 or MetaCyc_GHKW_2011_MONOMER_1503 or MetaCyc_GHKW_2011_MONOMER_1504 or MetaCyc_GHKW_2011_MONOMER_1505 or MetaCyc_GHKW_2011_MONOMER_1506 or MetaCyc_GHKW_2011_MONOMER_1507 or MetaCyc_GHKW_2011_MONOMER_1508 or MetaCyc_GHKW_2011_MONOMER_1509 or MetaCyc_GHKW_2011_MONOMER_1510 or MetaCyc_GHKW_2011_MONOMER_1511 or MetaCyc_GHKW_2011_MONOMER_1512 or MetaCyc_GHKW_2011_MONOMER_1513 or MetaCyc_GHKW_2011_MONOMER_1514 or MetaCyc_GHKW_2011_MONOMER_1515 or MetaCyc_GHKW_2011_MONOMER_1516 or MetaCyc_GHKW_2011_MONOMER_1517 or MetaCyc_GHKW_2011_MONOMER_1518 or MetaCyc_GHKW_2011_MONOMER_1519 or MetaCyc_GHKW_2011_MONOMER_1520 or MetaCyc_GHKW_2011_MONOMER_1521 or MetaCyc_GHKW_2011_MONOMER_1522 or MetaCyc_GHKW_2011_MONOMER_1523 or MetaCyc_GHKW_2011_MONOMER_1524 or MetaCyc_GHKW_2011_MONOMER_1525 or MetaCyc_GHKW_2011_MONOMER_1526 or MetaCyc_GHKW_2011_MONOMER_1527 or MetaCyc_GHKW_2011_MONOMER_1528 or MetaCyc_GHKW_2011_MONOMER_1529 or MetaCyc_GHKW_2011_MONOMER_1530 or MetaCyc_GHKW_2011_MONOMER_1531 or MetaCyc_GHKW_2011_MONOMER_1532 or MetaCyc_GHKW_2011_MONOMER_1533 or MetaCyc_GHKW_2011_MONOMER_1534 or MetaCyc_GHKW_2011_MONOMER_1535 or MetaCyc_GHKW_2011_MONOMER_1536 or MetaCyc_GHKW_2011_MONOMER_1537 or MetaCyc_GHKW_2011_MONOMER_1538 or MetaCyc_GHKW_2011_MONOMER_1539 or MetaCyc_GHKW_2011_MONOMER_1540 or MetaCyc_GHKW_2011_MONOMER_1541 or MetaCyc_GHKW_2011_MONOMER_1542 or MetaCyc_GHKW_2011_MONOMER_1543 or MetaCyc_GHKW_2011_MONOMER_1544 or MetaCyc_GHKW_2011_MONOMER_1545 or MetaCyc_GHKW_2011_MONOMER_1546 or MetaCyc_GHKW_2011_MONOMER_1547 or MetaCyc_GHKW_2011_MONOMER_1548 or MetaCyc_GHKW_2011_MONOMER_1549 or MetaCyc_GHKW_2011_MONOMER_1550 or MetaCyc_GHKW_2011_MONOMER_1551 or MetaCyc_GHKW_2011_MONOMER_1552 or MetaCyc_GHKW_2011_MONOMER_1553 or MetaCyc_GHKW_2011_MONOMER_1554 or MetaCyc_GHKW_2011_MONOMER_1555 or MetaCyc_GHKW_2011_MONOMER_1556 or MetaCyc_GHKW_2011_MONOMER_1557 or MetaCyc_GHKW_2011_MONOMER_1558 or MetaCyc_GHKW_2011_MONOMER_1559 or MetaCyc_GHKW_2011_MONOMER_1560 or MetaCyc_GHKW_2011_MONOMER_1561 or MetaCyc_GHKW_2011_MONOMER_1562 or MetaCyc_GHKW_2011_MONOMER_1563 or MetaCyc_GHKW_2011_MONOMER_1564 or MetaCyc_GHKW_2011_MONOMER_1565 or MetaCyc_GHKW_2011_MONOMER_1566 or MetaCyc_GHKW_2011_MONOMER_1567 or MetaCyc_GHKW_2011_MONOMER_1568 or MetaCyc_GHKW_2011_MONOMER_1569 or MetaCyc_GHKW_2011_MONOMER_1570 or MetaCyc_GHKW_2011_MONOMER_1571 or MetaCyc_GHKW_2011_MONOMER_1572 or MetaCyc_GHKW_2011_MONOMER_1573 or MetaCyc_GHKW_2011_MONOMER_1574 or MetaCyc_GHKW_2011_MONOMER_1575 or MetaCyc_GHKW_2011_MONOMER_1576 or MetaCyc_GHKW_2011_MONOMER_1577 or MetaCyc_GHKW_2011_MONOMER_1578 or MetaCyc_GHKW_2011_MONOMER_1579 or MetaCyc_GHKW_2011_MONOMER_1580 or MetaCyc_GHKW_2011_MONOMER_1581 or MetaCyc_GHKW_2011_MONOMER_1582 or MetaCyc_GHKW_2011_MONOMER_1583 or MetaCyc_GHKW_2011_MONOMER_1584 or MetaCyc_GHKW_2011_MONOMER_1585 or MetaCyc_GHKW_2011_MONOMER_1586 or MetaCyc_GHKW_2011_MONOMER_1587 or MetaCyc_GHKW_2011_MONOMER_1588 or MetaCyc_GHKW_2011_MONOMER_1589 or MetaCyc_GHKW_2011_MONOMER_1590 or MetaCyc_GHKW_2011_MONOMER_1591 or MetaCyc_GHKW_2011_MONOMER_1592 or MetaCyc_GHKW_2011_MONOMER_1593 or MetaCyc_GHKW_2011_MONOMER_1594 or MetaCyc_GHKW_2011_MONOMER_1595 or MetaCyc_GHKW_2011_MONOMER_1596 or MetaCyc_GHKW_2011_MONOMER_1597 or MetaCyc_GHKW_2011_MONOMER_1598 or MetaCyc_GHKW_2011_MONOMER_1599 or MetaCyc_GHKW_2011_MONOMER_1600 or MetaCyc_GHKW_2011_MONOMER_1601 or MetaCyc_GHKW_2011_MONOMER_1602 or MetaCyc_GHKW_2011_MONOMER_1603 or MetaCyc_GHKW_2011_MONOMER_1604 or MetaCyc_GHKW_2011_MONOMER_1605 or MetaCyc_GHKW_2011_MONOMER_1606 or MetaCyc_GHKW_2011_MONOMER_1607 or MetaCyc_GHKW_2011_MONOMER_1608 or MetaCyc_GHKW_2011_MONOMER_1609 or MetaCyc_GHKW_2011_MONOMER_1610 or MetaCyc_GHKW_2011_MONOMER_1611 or MetaCyc_GHKW_2011_MONOMER_1612 or MetaCyc_GHKW_2011_MONOMER_1613 or MetaCyc_GHKW_2011_MONOMER_1614 or MetaCyc_GHKW_2011_MONOMER_1615 or MetaCyc_GHKW_2011_MONOMER_1616 or MetaCyc_GHKW_2011_MONOMER_1617 or MetaCyc_GHKW_2011_MONOMER_1618 or MetaCyc_GHKW_2011_MONOMER_1619 or MetaCyc_GHKW_2011_MONOMER_1620 or MetaCyc_GHKW_2011_MONOMER_1621 or MetaCyc_GHKW_2011_MONOMER_1622 or MetaCyc_GHKW_2011_MONOMER_1623 or MetaCyc_GHKW_2011_MONOMER_1624 or MetaCyc_GHKW_2011_MONOMER_1625 or MetaCyc_GHKW_2011_MONOMER_1626 or MetaCyc_GHKW_2011_MONOMER_1627 or MetaCyc_GHKW_2011_MONOMER_1628 or MetaCyc_GHKW_2011_MONOMER_1629 or MetaCyc_GHKW_2011_MONOMER_1630 or MetaCyc_GHKW_2011_MONOMER_1631 or MetaCyc_GHKW_2011_MONOMER_1632 or MetaCyc_GHKW_2011_MONOMER_1633 or MetaCyc_GHKW_2011_MONOMER_1634 or MetaCyc_GHKW_2011_MONOMER_1635 or MetaCyc_GHKW_2011_MONOMER_1636 or MetaCyc_GHKW_2011_MONOMER_1637 or MetaCyc_GHKW_2011_MONOMER_1638 or MetaCyc_GHKW_2011_MONOMER_1639 or MetaCyc_GHKW_2011_MONOMER_1640 or MetaCyc_GHKW_2011_MONOMER_1641 or MetaCyc_GHKW_2011_MONOMER_1642 or MetaCyc_GHKW_2011_MONOMER_1643 or MetaCyc_GHKW_2011_MONOMER_1644 or MetaCyc_GHKW_2011_MONOMER_1645 or MetaCyc_GHKW_2011_MONOMER_1646 or MetaCyc_GHKW_2011_MONOMER_1647 or MetaCyc_GHKW_2011_MONOMER_1648 or MetaCyc_GHKW_2011_MONOMER_1649 or MetaCyc_GHKW_2011_MONOMER_1650 or MetaCyc_GHKW_2011_MONOMER_1651 or MetaCyc_GHKW_2011_MONOMER_1652 or MetaCyc_GHKW_2011_MONOMER_1653 or MetaCyc_GHKW_2011_MONOMER_1654 or MetaCyc_GHKW_2011_MONOMER_1655 or MetaCyc_GHKW_2011_MONOMER_1656 or MetaCyc_GHKW_2011_MONOMER_1657 or MetaCyc_GHKW_2011_MONOMER_1658 or MetaCyc_GHKW_2011_MONOMER_1659 or MetaCyc_GHKW_2011_MONOMER_1660 or MetaCyc_GHKW_2011_MONOMER_1661 or MetaCyc_GHKW_2011_MONOMER_1662 or MetaCyc_GHKW_2011_MONOMER_1663 or MetaCyc_GHKW_2011_MONOMER_1664 or MetaCyc_GHKW_2011_MONOMER_1665 or MetaCyc_GHKW_2011_MONOMER_1666 or MetaCyc_GHKW_2011_MONOMER_1667 or MetaCyc_GHKW_2011_MONOMER_1668 or MetaCyc_GHKW_2011_MONOMER_1669 or MetaCyc_GHKW_2011_MONOMER_1670 or MetaCyc_GHKW_2011_MONOMER_1671 or MetaCyc_GHKW_2011_MONOMER_1672 or MetaCyc_GHKW_2011_MONOMER_1673 or MetaCyc_GHKW_2011_MONOMER_1674 or MetaCyc_GHKW_2011_MONOMER_1675 or MetaCyc_GHKW_2011_MONOMER_1676 or MetaCyc_GHKW_2011_MONOMER_1677 or MetaCyc_GHKW_2011_MONOMER_1678 or MetaCyc_GHKW_2011_MONOMER_1679 or MetaCyc_GHKW_2011_MONOMER_1680 or MetaCyc_GHKW_2011_MONOMER_1681 or MetaCyc_GHKW_2011_MONOMER_1682 or MetaCyc_GHKW_2011_MONOMER_1683 or MetaCyc_GHKW_2011_MONOMER_1684 or MetaCyc_GHKW_2011_MONOMER_1685 or MetaCyc_GHKW_2011_MONOMER_1686 or MetaCyc_GHKW_2011_MONOMER_1687 or MetaCyc_GHKW_2011_MONOMER_1688 or MetaCyc_GHKW_2011_MONOMER_1689 or MetaCyc_GHKW_2011_MONOMER_1690 or MetaCyc_GHKW_2011_MONOMER_1691 or MetaCyc_GHKW_2011_MONOMER_1692 or MetaCyc_GHKW_2011_MONOMER_1693 or MetaCyc_GHKW_2011_MONOMER_1694 or MetaCyc_GHKW_2011_MONOMER_1695 or MetaCyc_GHKW_2011_MONOMER_1696 or MetaCyc_GHKW_2011_MONOMER_1697 or MetaCyc_GHKW_2011_MONOMER_1698 or MetaCyc_GHKW_2011_MONOMER_1699 or MetaCyc_GHKW_2011_MONOMER_1700 or MetaCyc_GHKW_2011_MONOMER_1701 or MetaCyc_GHKW_2011_MONOMER_1702 or MetaCyc_GHKW_2011_MONOMER_1703 or MetaCyc_GHKW_2011_MONOMER_1704 or MetaCyc_GHKW_2011_MONOMER_1705 or MetaCyc_GHKW_2011_MONOMER_1706 or MetaCyc_GHKW_2011_MONOMER_1707 or MetaCyc_GHKW_2011_MONOMER_1708 or MetaCyc_GHKW_2011_MONOMER_1709 or MetaCyc_GHKW_2011_MONOMER_1710 or MetaCyc_GHKW_2011_MONOMER_1711 or MetaCyc_GHKW_2011_MONOMER_1712 or MetaCyc_GHKW_2011_MONOMER_1713 or MetaCyc_GHKW_2011_MONOMER_1714 or MetaCyc_GHKW_2011_MONOMER_1715 or MetaCyc_GHKW_2011_MONOMER_1716 or MetaCyc_GHKW_2011_MONOMER_1717 or MetaCyc_GHKW_2011_MONOMER_1718 or MetaCyc_GHKW_2011_MONOMER_1719 or MetaCyc_GHKW_2011_MONOMER_1720 or MetaCyc_GHKW_2011_MONOMER_1721 or MetaCyc_GHKW_2011_MONOMER_1722 or MetaCyc_GHKW_2011_MONOMER_1723 or MetaCyc_GHKW_2011_MONOMER_1724 or MetaCyc_GHKW_2011_MONOMER_1725 or MetaCyc_GHKW_2011_MONOMER_1726 or MetaCyc_GHKW_2011_MONOMER_1727 or MetaCyc_GHKW_2011_MONOMER_1728 or MetaCyc_GHKW_2011_MONOMER_1729 or MetaCyc_GHKW_2011_MONOMER_1730 or MetaCyc_GHKW_2011_MONOMER_1731 or MetaCyc_GHKW_2011_MONOMER_1732 or MetaCyc_GHKW_2011_MONOMER_1733 or MetaCyc_GHKW_2011_MONOMER_1734 or MetaCyc_GHKW_2011_MONOMER_1735 or MetaCyc_GHKW_2011_MONOMER_1736 or MetaCyc_GHKW_2011_MONOMER_1737 or MetaCyc_GHKW_2011_MONOMER_1738 or MetaCyc_GHKW_2011_MONOMER_1739 or MetaCyc_GHKW_2011_MONOMER_1740 or MetaCyc_GHKW_2011_MONOMER_1741 or MetaCyc_GHKW_2011_MONOMER_1742 or MetaCyc_GHKW_2011_MONOMER_1743 or MetaCyc_GHKW_2011_MONOMER_1744 or MetaCyc_GHKW_2011_MONOMER_1745 or MetaCyc_GHKW_2011_MONOMER_1746 or MetaCyc_GHKW_2011_MONOMER_1747 or MetaCyc_GHKW_2011_MONOMER_1748 or MetaCyc_GHKW_2011_MONOMER_1749 or MetaCyc_GHKW_2011_MONOMER_1750 or MetaCyc_GHKW_2011_MONOMER_1751 or MetaCyc_GHKW_2011_MONOMER_1752 or MetaCyc_GHKW_2011_MONOMER_1753 or MetaCyc_GHKW_2011_MONOMER_1754 or MetaCyc_GHKW_2011_MONOMER_1755 or MetaCyc_GHKW_2011_MONOMER_1756 or MetaCyc_GHKW_2011_MONOMER_1757 or MetaCyc_GHKW_2011_MONOMER_1758 or MetaCyc_GHKW_2011_MONOMER_1759 or MetaCyc_GHKW_2011_MONOMER_1760 or MetaCyc_GHKW_2011_MONOMER_1761 or MetaCyc_GHKW_2011_MONOMER_1762 or MetaCyc_GHKW_2011_MONOMER_1763 or MetaCyc_GHKW_2011_MONOMER_1764 or MetaCyc_GHKW_2011_MONOMER_1765 or MetaCyc_GHKW_2011_MONOMER_1766 or MetaCyc_GHKW_2011_MONOMER_1767 or MetaCyc_GHKW_2011_MONOMER_1768 or MetaCyc_GHKW_2011_MONOMER_1769 or MetaCyc_GHKW_2011_MONOMER_1770 or MetaCyc_GHKW_2011_MONOMER_1771 or MetaCyc_GHKW_2011_MONOMER_1772 or MetaCyc_GHKW_2011_MONOMER_1773 or MetaCyc_GHKW_2011_MONOMER_1774 or MetaCyc_GHKW_2011_MONOMER_1775 or MetaCyc_GHKW_2011_MONOMER_1776 or MetaCyc_GHKW_2011_MONOMER_1777 or MetaCyc_GHKW_2011_MONOMER_1778 or MetaCyc_GHKW_2011_MONOMER_1779 or MetaCyc_GHKW_2011_MONOMER_1780 or MetaCyc_GHKW_2011_MONOMER_1781 or MetaCyc_GHKW_2011_MONOMER_1782 or MetaCyc_GHKW_2011_MONOMER_1783 or MetaCyc_GHKW_2011_MONOMER_1784 or MetaCyc_GHKW_2011_MONOMER_1785 or MetaCyc_GHKW_2011_MONOMER_1786 or MetaCyc_GHKW_2011_MONOMER_1787 or MetaCyc_GHKW_2011_MONOMER_1788 or MetaCyc_GHKW_2011_MONOMER_1789 or MetaCyc_GHKW_2011_MONOMER_1790 or MetaCyc_GHKW_2011_MONOMER_1791 or MetaCyc_GHKW_2011_MONOMER_1792 or MetaCyc_GHKW_2011_MONOMER_1793 or MetaCyc_GHKW_2011_MONOMER_1794 or MetaCyc_GHKW_2011_MONOMER_1795 or MetaCyc_GHKW_2011_MONOMER_1796 or MetaCyc_GHKW_2011_MONOMER_1797 or MetaCyc_GHKW_2011_MONOMER_1798 or MetaCyc_GHKW_2011_MONOMER_1799 or MetaCyc_GHKW_2011_MONOMER_1800 or MetaCyc_GHKW_2011_MONOMER_1801 or MetaCyc_GHKW_2011_MONOMER_1802 or MetaCyc_GHKW_2011_MONOMER_1803 or MetaCyc_GHKW_2011_MONOMER_1804 or MetaCyc_GHKW_2011_MONOMER_1805 or MetaCyc_GHKW_2011_MONOMER_1806 or MetaCyc_GHKW_2011_MONOMER_1807 or MetaCyc_GHKW_2011_MONOMER_1808 or MetaCyc_GHKW_2011_MONOMER_1809 or MetaCyc_GHKW_2011_MONOMER_1810 or MetaCyc_GHKW_2011_MONOMER_1811 or MetaCyc_GHKW_2011_MONOMER_1812 or MetaCyc_GHKW_2011_MONOMER_1813 or MetaCyc_GHKW_2011_MONOMER_1814 or MetaCyc_GHKW_2011_MONOMER_1815 or MetaCyc_GHKW_2011_MONOMER_1816 or MetaCyc_GHKW_2011_MONOMER_1817 or MetaCyc_GHKW_2011_MONOMER_1818 or MetaCyc_GHKW_2011_MONOMER_1819 or MetaCyc_GHKW_2011_MONOMER_1820 or MetaCyc_GHKW_2011_MONOMER_1821 or MetaCyc_GHKW_2011_MONOMER_1822 or MetaCyc_GHKW_2011_MONOMER_1823 or MetaCyc_GHKW_2011_MONOMER_1824 or MetaCyc_GHKW_2011_MONOMER_1825 or MetaCyc_GHKW_2011_MONOMER_1826 or MetaCyc_GHKW_2011_MONOMER_1827 or MetaCyc_GHKW_2011_MONOMER_1828 or MetaCyc_GHKW_2011_MONOMER_1829 or MetaCyc_GHKW_2011_MONOMER_1830 or MetaCyc_GHKW_2011_MONOMER_1831 or MetaCyc_GHKW_2011_MONOMER_1832 or MetaCyc_GHKW_2011_MONOMER_1833 or MetaCyc_GHKW_2011_MONOMER_1834 or MetaCyc_GHKW_2011_MONOMER_1835 or MetaCyc_GHKW_2011_MONOMER_1836 or MetaCyc_GHKW_2011_MONOMER_1837 or MetaCyc_GHKW_2011_MONOMER_1838 or MetaCyc_GHKW_2011_MONOMER_1839 or MetaCyc_GHKW_2011_MONOMER_1840 or MetaCyc_GHKW_2011_MONOMER_1841 or MetaCyc_GHKW_2011_MONOMER_1842 or MetaCyc_GHKW_2011_MONOMER_1843 or MetaCyc_GHKW_2011_MONOMER_1844 or MetaCyc_GHKW_2011_MONOMER_1845 or MetaCyc_GHKW_2011_MONOMER_1846 or MetaCyc_GHKW_2011_MONOMER_1847 or MetaCyc_GHKW_2011_MONOMER_1848 or MetaCyc_GHKW_2011_MONOMER_1849 or MetaCyc_GHKW_2011_MONOMER_1850 or MetaCyc_GHKW_2011_MONOMER_1851 or MetaCyc_GHKW_2011_MONOMER_1852 or MetaCyc_GHKW_2011_MONOMER_1853 or MetaCyc_GHKW_2011_MONOMER_1854 or MetaCyc_GHKW_2011_MONOMER_1855 or MetaCyc_GHKW_2011_MONOMER_1856 or MetaCyc_GHKW_2011_MONOMER_1857 or MetaCyc_GHKW_2011_MONOMER_1858 or MetaCyc_GHKW_2011_MONOMER_1859 or MetaCyc_GHKW_2011_MONOMER_1860 or MetaCyc_GHKW_2011_MONOMER_1861 or MetaCyc_GHKW_2011_MONOMER_1862 or MetaCyc_GHKW_2011_MONOMER_1863 or MetaCyc_GHKW_2011_MONOMER_1864 or MetaCyc_GHKW_2011_MONOMER_1865 or MetaCyc_GHKW_2011_MONOMER_1866 or MetaCyc_GHKW_2011_MONOMER_1867 or MetaCyc_GHKW_2011_MONOMER_1868 or MetaCyc_GHKW_2011_MONOMER_1869 or MetaCyc_GHKW_2011_MONOMER_1870 or MetaCyc_GHKW_2011_MONOMER_1871 or MetaCyc_GHKW_2011_MONOMER_1872 or MetaCyc_GHKW_2011_MONOMER_1873 or MetaCyc_GHKW_2011_MONOMER_1874 or MetaCyc_GHKW_2011_MONOMER_1875 or MetaCyc_GHKW_2011_MONOMER_1876 or MetaCyc_GHKW_2011_MONOMER_1877 or MetaCyc_GHKW_2011_MONOMER_1878 or MetaCyc_GHKW_2011_MONOMER_1879 or MetaCyc_GHKW_2011_MONOMER_1880 or MetaCyc_GHKW_2011_MONOMER_1881 or MetaCyc_GHKW_2011_MONOMER_1882 or MetaCyc_GHKW_2011_MONOMER_1883